AGORA2 Escherichia coli DEC11B: Glutathione metabolism
Organism: Escherichia coli DEC11B
11 reactions and 24 genes.

1. Alanyl Aminopeptidase (Cys-Gly), EC 3.4.11.1, 3.4.11.2, 3.4.11.23, 3.4.13.-, 3.4.13.18
   L-cysteinylglycine + Water → L-cysteine + Glycine  (cytosol)
   Genes: (BD59_RS23810 or WP_001018194.1) or BD59_RS01285 or BD59_RS11560 or BD59_RS19885 or BD59_RS23355 or BD59_RS20410 or (WP_000133579.1 or BD59_RS10660) or (BD59_RS20410 or BD59_RS01100)
   Rhea 28786; KEGG R00899; MetaNetX MNXR95828

2. Gamma-Glutamylcysteine Synthetase, EC 6.3.2.2
   ATP + L-cysteine + L-glutamate → ADP + gamma-L-Glutamyl-L-cysteine + proton + hydrogenphosphate  (cytosol)
   Genes: WP_000611804.1 or BD59_RS10025 or WP_001130618.1
   Rhea 13288; KEGG R00894; MetaNetX MNXR100074

3. Glutathione Synthetase, EC 6.3.2.3
   ATP + gamma-L-Glutamyl-L-cysteine + Glycine → ADP + Reduced glutathione + proton + hydrogenphosphate  (cytosol)
   Genes: BD59_RS08570 or WP_000593273.1
   Rhea 13560; KEGG R00497; MetaNetX MNXR100450

4. Glutathione: 15-HPETE oxidoreductase
   15(S)-HPETE(1-) + 2 Reduced glutathione ⇌ Oxidized glutathione + Water + (15S)-15-Hydroxy-5,8,11-cis-13-trans-eicosatetraenoate  (cytosol)
   Genes: BD59_RS15105 or WP_001154187.1

5. glutathione disulfide reductase, EC 1.8.1.7
   2 Reduced glutathione + Nicotinamide adenine dinucleotide phosphate ⇌ Oxidized glutathione + proton + Nicotinamide adenine dinucleotide phosphate - reduced  (cytosol)
   Genes: BD59_RS05445 or WP_000160808.1
   MetaNetX MNXR2826

6. Glutathione Peroxidase, EC 1.11.1.9
   2 Reduced glutathione + Hydrogen peroxide → Oxidized glutathione + 2 Water  (cytosol)
   Genes: (BD59_RS15105 or WP_001154187.1) or (BD59_RS15105 or WP_001154187.1)
   MetaNetX MNXR2828

7. 5-Oxoproline Amidohydrolase (ATP-Hydrolysing) (Ir), EC 3.5.2.9
   5-oxoprolinate + ATP + 2 Water → ADP + L-glutamate + proton + hydrogenphosphate  (cytosol)
   Genes: BD59_RS08615 or WP_000105566.1
   MetaNetX MNXR33124

8. (5-Glutamyl)-peptide:amino-acid 5-glutamyltransferase, EC 2.3.2.2
   L-3-Cyanoalanine + L-glutamate + proton ⇌ gamma-Glutamyl-beta-cyanoalanine + Water  (cytosol)
   Genes: BD59_RS05730 or WP_000595086.1
   MetaNetX MNXR74185

9. (5-Glutamyl)-peptide:amino-acid 5-glutamyltransferase, EC 2.3.2.2
   L-3-Cyanoalanine + L-glutamate + 2 proton → gamma-Glutamyl-3-aminopropiononitrile + Carbon dioxide + Water  (cytosol)
   Genes: BD59_RS05730 or WP_000595086.1
   MetaNetX MNXR79647

10. Gamma-glutamyltransferase, EC 2.3.2.2
   L-cysteinylglycine + L-glutamate → Reduced glutathione + Water  (cytosol)
   Genes: BD59_RS05730 or WP_000595086.1
   MetaNetX MNXR31648

11. trypanothione:hydroperoxide oxidoreductase
   N1,N8-Bis(glutathionyl)spermidine + Hydroperoxide ⇌ Water + ROH + Trypanothione disulfide  (cytosol)
   Genes: WP_001068682.1

Genes: BD59_RS05730, WP_000595086.1, BD59_RS23810, WP_001018194.1, BD59_RS01285, BD59_RS11560, BD59_RS19885, BD59_RS23355, BD59_RS20410, WP_000133579.1, BD59_RS10660, BD59_RS01100, WP_000611804.1, BD59_RS10025, WP_001130618.1, BD59_RS15105, WP_001154187.1, BD59_RS05445, WP_000160808.1, BD59_RS08570, WP_000593273.1, BD59_RS08615, WP_000105566.1, WP_001068682.1